Core_model_1_0_0_alpha (Subasree514/Flux_Simulations): tyrosinedegradationI
Organism: an organism or community that the file does not name
3 reactions.

- OXYGEN-MOLECULE + Homogentisate → 4-MALEYL-ACETOACETATE + H+ in the cytoplasm. HOMOGENTISATE-12-DIOXYGENASE-RXN:Homogentisate 1,2-dioxygenase (EC 1.13.11.5), no gene assigned.
- 4-MALEYL-ACETOACETATE → 4-FUMARYL-ACETOACETATE in the cytoplasm. MALEYLACETOACETATE-ISOMERASE-RXN:Maleylacetoacetate isomerase (EC 5.2.1.2), no gene assigned.
- 4-FUMARYL-ACETOACETATE + H2O → H+ + ACETOACETATE + Fumarate in the cytoplasm. FUMARYLACETOACETASE-RXN:Fumarylacetoacetase (EC 3.7.1.2), no gene assigned.